Taurine and hypotaurine metabolism in Prosthecochloris vibrioformis (strain DSM 265)
Subsystem of Path2Models BMID000000140737, a genome-scale metabolic model of Prosthecochloris vibrioformis (strain DSM 265). It holds 4 reactions and 5 genes.
The model assigns no subsystems; reactions are grouped by the KEGG pathway of their KEGG reaction, so a group may be only a fragment of its pathway. Arrows are two-way because the pipeline did not curate directions.

1. L-Alanine:NAD+ oxidoreductase (deaminating), EC 1.4.1.1
   H2O + L-alanine zwitterion + NAD(+) <=> H(+) + NADH(2-) + NH4(+) + pyruvate  (intracellular)
   Genes: Cvib_1152 or MetaCyc_GHNQ_1186_MONOMER

2. L-glutamate:NAD+ oxidoreductase (deaminating), EC 1.4.1.2, 1.4.1.3, 1.4.1.4
   H2O + NAD(+) + L-glutamate <=> H(+) + NADH(2-) + NH4(+) + 2-oxoglutarate  (intracellular)
   Genes: Cvib_0559 or Cvib_0768 or Cvib_1478

3. ATP:acetate phosphotransferase, EC 2.7.2.1, 2.7.2.15
   acetyl phosphate(2-) + ADP <=> acetate + ATP  (intracellular)

4. acetyl-CoA:phosphate acetyltransferase, EC 2.3.1.8
   CoA + acetyl phosphate(2-) <=> acetyl-CoA(4-) + phosphate  (intracellular)

Genes: Cvib_1152, MetaCyc_GHNQ_1186_MONOMER, Cvib_0559, Cvib_0768, Cvib_1478